Cardiolipin Biosynthesis CL(i-15:0/18:0/a-21:0/24:0) (SMP0240427)

Organism: Homo sapiens
Category: Metabolite Pathway / Metabolic

Reactions among these elements
1. Dihydroxyacetone phosphate + NADH => Glycerol 3-phosphate + NAD; catalysed by Glycerol-3-phosphate dehydrogenase [NAD(+)], cytoplasmic (GPD1)
2. Isopentadecanoyl-CoA + Glycerol 3-phosphate => Coenzyme A + LysoPA(i-15:0/0:0); catalysed by Glycerol-3-phosphate acyltransferase

Proteins
Glycerol-3-phosphate dehydrogenase [NAD(+)], cytoplasmic (GPD1, P21695); 1-Acyl-sn-glycerol-3-phosphate acyltransferase epsilon (AGPAT5, Q9NUQ2); Phosphatidate cytidylyltransferase 2 (CDS2, O95674); CDP-diacylglycerol--glycerol-3-phosphate 3-phosphatidyltransferase, mitochondrial (PGS1, Q32NB8); Phosphatidylglycerophosphatase and protein-tyrosine phosphatase 1 (PTPMT1, Q8WUK0); Cardiolipin synthase (CRLS1, Q9UJA2); Glycerol-3-phosphate acyltransferase

Genes in the diagram
GPAM

Metabolites
Coenzyme A; Cytidine monophosphate; Cytidine triphosphate; Dihydroxyacetone phosphate; Glycerol 3-phosphate; Hydrogen Ion; Isopentadecanoyl-CoA; LysoPA(i-15:0/0:0); NAD; NADH; PA(i-15:0/18:0); PG(16:0/16:0); Phosphate; Pyrophosphate; Stearoyl-CoA; Water

Description
Cardiolipin (CL) is an important component of the inner mitochondrial membrane where it constitutes about 20% of the total lipid composition. It is essential for the optimal function of numerous enzymes that are involved in mitochondrial energy metabolism (Wikipedia). Cardiolipin biosynthesis occurs mainly in the mitochondria, but there also exists an alternative synthesis route for CDP-diacylglycerol that takes place in the endoplasmic reticulum. This second route may supplement this pathway. All membrane-localized enzymes are coloured dark green in the image. First, dihydroxyacetone phosphate (or glycerone phosphate) from glycolysis is used by the cytosolic enzyme glycerol-3-phosphate dehydrogenase [NAD(+)] to synthesize sn-glycerol 3-phosphate. Second, the mitochondrial outer membrane enzyme glycerol-3-phosphate acyltransferase esterifies an acyl-group to the sn-1 position of sn-glycerol 3-phosphate to form 1-acyl-sn-glycerol 3-phosphate (lysophosphatidic acid or LPA). Third, the enzyme 1-acyl-sn-glycerol-3-phosphate acyltransferase converts LPA into phosphatidic acid (PA or 1,2-diacyl-sn-glycerol 3-phosphate) by esterifying an acyl-group to the sn-2 position of the glycerol backbone. PA is then transferred to the inner mitochondrial membrane to continue cardiolipin synthesis. Fourth, magnesium-dependent phosphatidate cytidylyltransferase catalyzes the conversion of PA into CDP-diacylglycerol. Fifth, CDP-diacylglycerol--glycerol-3-phosphate 3-phosphatidyltransferase synthesizes phosphatidylglycerophosphate (PGP). Sixth, phosphatidylglycerophosphatase and protein-tyrosine phosphatase dephosphorylates PGP to form phosphatidylglycerol (PG). Last, cardiolipin synthase catalyzes the synthesis of cardiolipin by transferring a phosphatidyl group from a second CDP-diacylglycerol to PG. It requires a divalent metal cation cofactor.

References
PMID 16678169, PMID 21173190, PMID 22409430, PMID 16460752, PMID 24549054, PMID 7772607, PMID 14702039, PMID 17974005